Cardiolipin Biosynthesis CL(a-13:0/15:0/a-15:0/i-15:0) (SMP0678820)

Organism: Rattus norvegicus
Category: Metabolite Pathway / Metabolic
Propagated by homology from SMP0232139

Summary
Cardiolipin (CL) is an important component of the inner mitochondrial membrane where it constitutes about 20% of the total lipid composition. It is essential for the optimal function of numerous enzymes that are involved in mitochondrial energy metabolism (Wikipedia). Cardiolipin biosynthesis occurs mainly in the mitochondria, but there also exists an alternative synthesis route for CDP-diacylglycerol that takes place in the endoplasmic reticulum. This second route may supplement this pathway. All membrane-localized enzymes are coloured dark green in the image. First, dihydroxyacetone phosphate (or glycerone phosphate) from glycolysis is used by the cytosolic enzyme glycerol-3-phosphate dehydrogenase [NAD(+)] to synthesize sn-glycerol 3-phosphate. Second, the mitochondrial outer membrane enzyme glycerol-3-phosphate acyltransferase esterifies an acyl-group to the sn-1 position of sn-glycerol 3-phosphate to form 1-acyl-sn-glycerol 3-phosphate (lysophosphatidic acid or LPA). Third, the enzyme 1-acyl-sn-glycerol-3-phosphate acyltransferase converts LPA into phosphatidic acid (PA or 1,2-diacyl-sn-glycerol 3-phosphate) by esterifying an acyl-group to the sn-2 position of the glycerol backbone. PA is then transferred to the inner mitochondrial membrane to continue cardiolipin synthesis. Fourth, magnesium-dependent phosphatidate cytidylyltransferase catalyzes the conversion of PA into CDP-diacylglycerol. Fifth, CDP-diacylglycerol--glycerol-3-phosphate 3-phosphatidyltransferase synthesizes phosphatidylglycerophosphate (PGP). Sixth, phosphatidylglycerophosphatase and protein-tyrosine phosphatase dephosphorylates PGP to form phosphatidylglycerol (PG). Last, cardiolipin synthase catalyzes the synthesis of cardiolipin by transferring a phosphatidyl group from a second CDP-diacylglycerol to PG. It requires a divalent metal cation cofactor.

References
PMID 15057822, PMID 22673903, PMID 15489334, PMID 15632090